One subsystem of Gut microbiome atlas model msp_0193, a genome-scale metabolic model of [Clostridium] scindens 1 (metagenomic species pangenome msp_0193): 3 reactions.
The model file names no subsystems; reactions are grouped by the subsystem or pathway that their identifiers have in BiGG, VMH, KEGG or MetaCyc, so a group may be only a fragment of its pathway.

- NADH + 2 H+ + Hydroxylamine -> H2O + NAD + NH3 in the cytosol. Ammonia:(acceptor) oxidoreductase (EC 1.7.1.10, 1.7.99.1), no gene assigned.
- ADP + Carbamoylphosphate -> ATP + H+ + Carbamate in the cytosol. ATP:carbamate phosphotransferase (EC 2.7.2.2), no gene assigned.
- O2 + FMNH2 + Ethylnitronate -> H2O + FMN + Acetaldehyde + Nitrite in the cytosol. ethylnitronate:oxygen 2-oxidoreductase (nitrite-forming) (EC 1.13.12.16), no gene assigned.

Subsystem: Nitrogen metabolism